One subsystem of Gut microbiome atlas model msp_0438, a genome-scale metabolic model of Bacteroides sp. UBA7116 & UBA7052 (metagenomic species pangenome msp_0438): 9 reactions.
The model file names no subsystems; reactions are grouped by the subsystem or pathway that their identifiers have in BiGG, VMH, KEGG or MetaCyc, so a group may be only a fragment of its pathway.

1. ATP:pyridoxal 5'-phosphotransferase, EC 2.7.1.35
   ATP + Pyridoxal => ADP + Pyridoxal phosphate  (cytosol)

2. ATP:pyridoxal 5'-phosphotransferase, EC 2.7.1.35
   ATP + Pyridoxol => ADP + Pyridoxine phosphate  (cytosol)

3. ATP:pyridoxal 5'-phosphotransferase, EC 2.7.1.35
   ATP + PM => ADP + Pyridoxamine phosphate  (cytosol)

4. 4-phospho-D-erythronate:NAD+ 2-oxidoreductase, EC 1.1.1.290
   NAD + 4-Phosphoerythronate <=> NADH + H+ + 2-Oxo-3-hydroxy-4-phosphobutanoate  (cytosol)

5. O-Phospho-4-hydroxy-L-threonine:2-oxoglutarate aminotransferase, EC 2.6.1.52
   2-Oxoglutarate + 4-(Phosphonooxy)-threonine <=> L-Glutamate + 2-Oxo-3-hydroxy-4-phosphobutanoate  (cytosol)

6. O-Phospho-4-hydroxy-L-threonine phospho-lyase (adding water), EC 4.2.3.1
   H2O + 4-(Phosphonooxy)-threonine => Phosphate + H+ + 4-Hydroxy-L-threonine  (cytosol)

7. NAD-dependent threonine 4-phosphate dehydrogenase, EC 1.1.1.262
   NAD + 4-(Phosphonooxy)-threonine <=> NADH + H+ + 2-Amino-3-oxo-4-phosphonooxybutyrate  (cytosol)

8. rxn05116
   H+ + 2-Amino-3-oxo-4-phosphonooxybutyrate => CO2 + 3-Amino-2-oxopropyl phosphate  (cytosol)

9. pyridoxine 5'-phosphate synthase, EC 2.6.99.2
   1-deoxy-D-xylulose5-phosphate + 3-Amino-2-oxopropyl phosphate => 2 H2O + Phosphate + 2 H+ + Pyridoxine phosphate  (cytosol)

Subsystem: Vitamin B6 metabolism